Bacteroides_massiliensis_B846dnLKV334 (opencobra/cobratoolbox): Purine catabolism
Organism: Phocaeicola massiliensis
9 reactions and 6 genes.

reaction | equation | compartment | EC | gene rule | PMID
5AIZCDC: 5aizc decarboxylase | 5-amino-1-(5-phospho-D-ribosyl)imidazole-4-carboxylate + H+ => 5-amino-1-(5-phospho-D-ribosyl)imidazole + CO2 | cytosol | - | (g.29559.CDS.3080 and unknown gene) or g.29559.CDS.3080 | -
NTD11: 5-Nucleotidase (IMP) | H2O + IMP => Inosine + phosphate | cytosol | 3.1.3.5, 3.1.3.99 | g.29559.CDS.1499 or g.29559.CDS.1592 | -
PUNP5: Purine-Nucleoside Phosphorylase (Inosine) | Inosine + phosphate <=> Hypoxanthine + alpha-D-Ribose 1-phosphate | cytosol | 2.4.2.1, 2.4.2.15 | g.29559.CDS.1904 | -
PUNP6: Purine-Nucleoside Phosphorylase (Deoxyinosine) | Deoxyinosine + phosphate <=> 2-Deoxy-D-ribose 1-phosphate + Hypoxanthine | cytosol | 2.4.2.1, 2.4.2.4 | g.29559.CDS.1904 | -
PUNP2: Purine-Nucleoside Phosphorylase (Deoxyadenosine) | 2-deoxyadenosine + phosphate <=> 2-Deoxy-D-ribose 1-phosphate + Adenine | cytosol | 2.4.2.1 | g.29559.CDS.1904 | -
PUNP4: Purine-Nucleoside Phosphorylase (Deoxyguanosine) | Deoxyguanosine + phosphate <=> 2-Deoxy-D-ribose 1-phosphate + Guanine | cytosol | 2.4.2.1, 2.4.2.4 | g.29559.CDS.1904 | -
PUNP3: Purine-Nucleoside Phosphorylase (Guanosine) | Guanosine + phosphate <=> Guanine + alpha-D-Ribose 1-phosphate | cytosol | 2.4.2.1, 2.4.2.15 | g.29559.CDS.1904 | -
URDGLYAH: Ureidoglycine aminohydrolase | H2O + Ureidoglycine <=> Ammonium + (-)-Ureidoglycolate | cytosol | - | g.29559.CDS.1120 | -
XPPT: xanthine phosphoribosyltransferase | 5-Phospho-alpha-D-ribose 1-diphosphate + Xanthine => Diphosphate + Xanthosine 5-phosphate | cytosol | 2.4.2.22, 2.4.2.8 | g.29559.CDS.287 | -